D-Glutamine and D-glutamate metabolism in an organism or community that the file does not name
Subsystem of Pseudomonas_SEED_model (gregmedlock/psy_recon), a genome-scale metabolic model of an organism or community that the file does not name. It holds 4 reactions.
The model file names no subsystems; reactions are grouped by the subsystem or pathway that their identifiers have in BiGG, VMH, KEGG or MetaCyc, so a group may be only a fragment of its pathway.

- L-Glutamate <=> D-Glutamate in the cytosol_0. glutamate racemase (EC 5.1.1.3), no gene assigned.
- D-Glutamate <=> H2O + 5-Oxo-D-proline in the cytosol_0. D glutamate hydro lyase cyclizing 5 oxo D proline forming (EC 4.2.1.48), no gene assigned.
- ATP + D-Glutamate + UDP-N-acetylmuramoyl-L-alanine => ADP + Phosphate + H+ + UDP-N-acetylmuramoyl-L-alanyl-D-glutamate in the cytosol_0. UDP-N-acetylmuramoyl-L-alanine:D-glutamate ligase(ADP-forming) (EC 6.3.2.9), no gene assigned.
- L-Alanine + UDP-MurNAc + ATP => Phosphate + H+ + UDP-N-acetylmuramoyl-L-alanine + ADP in the cytosol_0. UDP-N-acetylmuramate:L-alanine ligase (ADP-forming) (EC 6.3.2.8), no gene assigned.